A KEGG organism pathway
Organism: Salmonella enterica subsp. enterica serovar Typhi Ty2 (Prokaryotes > Bacteria > Enterobacteria > Salmonella)
The steps and any description are KEGG's general ones. This genome's genes are matched to them by orthology.

Genes
- sipD (t2785): pathogenicity island 1 effector protein [K13287]
- sipC (t2786): pathogenicity island 1 effector protein [K13286]
- sipB (t2787): pathogenicity island 1 effector protein [K13285]
- sopD (t2846): possible secreted protein [K13739]
- sipA (t2784): pathogenicity island 1 effector protein [K13284]
- stpA (t2780): tyrosine phosphatase [K13740]
- sopE (t4303): invasion-associated secreted protein [K13741]
- sigD (t1828): cell invasion protein [K13085; EC 3.1.3.78]

The pathway described above: Bacterial invasion of epithelial cells - Salmonella enterica subsp. enterica serovar Typhi Ty2
KEGG pathway stt05100
Class: Human Diseases > Infectious disease: bacterial
